A KEGG organism pathway
Organism: Macrobrachium nipponense (oriental river prawn) (Eukaryotes > Animals > other Arthropods > Crustaceans) (part 9 of 10)
Derived from the reference map by orthology, which does not show that the pathway is active here.

Further reactions:
- Glutathione <=> 5-Oxoproline + Cys-Gly. Glutathione <=> Cys-Gly + 5-Oxoproline (R11861, EC 4.3.2.7). Catalysed by glutathione-specific gamma-glutamylcyclotransferase: 135208013, 135213281.
- Glutathione disulfide <=> Glutathione. Hydrogen peroxide + 2 Glutathione <=> Glutathione disulfide + 2 H2O (R00274, EC 1.11.1.9). Catalysed by glutathione peroxidase: 135207312, 135217781, 135220959, 135221300.
- Glutathione disulfide <=> Glutathione. Lipid hydroperoxide + 2 Glutathione <=> Lipid + Glutathione disulfide + 2 H2O (R03167, EC 1.11.1.12). Catalysed by phospholipid-hydroperoxide glutathione peroxidase: Gtpx (135220005).
- Glutathione disulfide <=> Glutathione. Pyrimidodiazepine + Glutathione disulfide + H2O <=> 6-Pyruvoyltetrahydropterin + 2 Glutathione (R03984, EC 1.5.4.1). Catalysed by pyrimidodiazepine synthase: 135211088, 135219855.
- Glutathione disulfide <=> Glutathione. 2 Glutathione + ROOH <=> Glutathione disulfide + H2O + ROH (R12578, EC 1.11.1.27). Catalysed by peroxiredoxin 6: Prx6a.
- Lc4Cer <=> IV2Fuc-Lc4Cer. GDP-L-fucose + Lc4Cer <=> GDP + IV2Fuc-Lc4Cer (R06156, EC 2.4.1.69). Catalysed by galactoside 2-L-fucosyltransferase 1/2: 135205632, 135205767, 135210404, 135211191, 135214440, 135219154, 135219163, 135219168, 135222828, 135222829, 135223332.
- (Gal)3 (Glc)1 (GlcNAc)1 (Cer)1 <=> Type IB glycolipid. GDP-L-fucose + G00038 <=> GDP + Type IB glycolipid (R06170, EC 2.4.1.69). Catalysed by galactoside 2-L-fucosyltransferase 1/2: 135205632, 135205767, 135210404, 135211191, 135214440, 135219154, 135219163, 135219168, 135222828, 135222829, 135223332.
- IV3Gala-nLc4-Cer <=> Type II B antigen. GDP-L-fucose + IV3Gala-nLc4-Cer <=> GDP + Type II B antigen (R06027, EC 2.4.1.-). Catalysed by galactoside 2-L-fucosyltransferase 1/2: 135205632, 135205767, 135210404, 135211191, 135214440, 135219154, 135219163, 135219168, 135222828, 135222829, 135223332.
- Paragloboside <=> IV2Fuc-nLc4Cer. GDP-L-fucose + Paragloboside <=> GDP + IV2Fuc-nLc4Cer (R06024, EC 2.4.1.69). Catalysed by galactoside 2-L-fucosyltransferase 1/2: 135205632, 135205767, 135210404, 135211191, 135214440, 135219154, 135219163, 135219168, 135222828, 135222829, 135223332.
- Paragloboside <=> IV4Gala-nLc4-Cer. UDP-D-galactose + Paragloboside <=> UDP + IV4Gala-nLc4-Cer (R11375, EC 2.4.1.228). Catalysed by lactosylceramide 4-alpha-galactosyltransferase: 135195228, 135195229, 135195230, 135195352, 135195444, 135195445, 135207378, 135207821, 135212026, 135213889, 135213910, 135218611, 135224517, 135225387.
- Dolichyl diphosphate <=> Dolichyl phosphate. Dolichyl diphosphate + H2O <=> Dolichyl phosphate + Orthophosphate (R01004, EC 3.6.1.43). Catalysed by dolichyldiphosphatase: 135222873.
- Peptide <=> L-Proline. Peptide + H2O <=> L-Proline + Peptide (R00135, EC 3.4.11.5). Catalysed by cytosol aminopeptidase: 135197290.
- Pyridoxal <=> Pyridoxal phosphate. Pyridoxal phosphate + H2O <=> Pyridoxal + Orthophosphate (R00173, EC 3.1.3.74). Catalysed by pyridoxal phosphate phosphatase PHOSPHO2: 135219967.
- 4-Hydroxy-2-oxoglutarate <=> Glyoxylate. 4-Hydroxy-2-oxoglutarate <=> Pyruvate + Glyoxylate (R00470, EC 4.1.3.16). Catalysed by 4-hydroxy-2-oxoglutarate aldolase: 135202576.
- L-Asparagine <=> L-Aspartate. L-Asparagine + H2O <=> L-Aspartate + Ammonia (R00485, EC 3.5.1.1). Catalysed by L-asparaginase / beta-aspartyl-peptidase: 135195299.
- ITP <=> IDP. ITP + H2O <=> IDP + Orthophosphate (R00719, EC 3.6.1.5). Catalysed by apyrase: 135196375.
- IDP <=> IMP. IDP + H2O <=> IMP + Orthophosphate (R00961, EC 3.6.1.5, 3.6.1.6, 3.6.1.64). Catalysed by apyrase: 135196375; ectonucleoside triphosphate diphosphohydrolase 5/6: 135218393; soluble calcium-activated nucleotidase 1: 135196248; U8 snoRNA-decapping enzyme: 135202395.
- ITP <=> IMP. ITP + H2O <=> IMP + Diphosphate (R00720, EC 3.6.1.66). Catalysed by XTP/dITP diphosphohydrolase: 135198557.
- ITP <=> IDP. ATP + IDP <=> ADP + ITP (R00722, EC 2.7.4.6). Catalysed by nucleoside-diphosphate kinase: nmdyn-D7, awd.
- Ethanol <=> Acetaldehyde. Ethanol + NADP+ <=> Acetaldehyde + NADPH + H+ (R00746, EC 1.1.1.2). Catalysed by alcohol dehydrogenase (NADP+): 135211876, 135211878, 135211880, 135212034, 135212038.
- Ethanol <=> Acetaldehyde. Ethanol + NAD+ <=> Acetaldehyde + NADH + H+ (R00754, EC 1.1.1.1). Catalysed by S-(hydroxymethyl)glutathione dehydrogenase / alcohol dehydrogenase: 135202235, 135202288, 135202289, Fdh, 135203218.
- D-Sorbitol <=> D-Fructose. D-Sorbitol + NAD+ <=> D-Fructose + NADH + H+ (R00875, EC 1.1.1.14). Catalysed by L-iditol 2-dehydrogenase: 135205661, 135205663, 135205801, 135205803.
- P1,P4-Bis(5'-uridyl) tetraphosphate <=> UTP. P1,P4-Bis(5'-uridyl) tetraphosphate + H2O <=> UTP + UMP (R00969, EC 3.6.1.17). Catalysed by bis(5'-nucleosidyl)-tetraphosphatase: 135204101, 135204102.
- Dolichyl phosphate D-mannose <=> GDP-mannose + Dolichyl phosphate. GDP-mannose + Dolichyl phosphate <=> GDP + Dolichyl phosphate D-mannose (R01009, EC 2.4.1.83). Catalysed by dolichol-phosphate mannosyltransferase: Dpm1 (135206752); dolichol-phosphate mannosyltransferase subunit 3: Dpm3 (135222983).
- D-Ribose <=> D-Ribose 5-phosphate. ATP + D-Ribose <=> ADP + D-Ribose 5-phosphate (R01051, EC 2.7.1.15). Catalysed by ribokinase: 135216237, 135216933.
- ADP-ribose <=> D-Ribose 5-phosphate. ADP-ribose + H2O <=> AMP + D-Ribose 5-phosphate (R01054, EC 3.6.1.13). Catalysed by ADP-ribose diphosphatase / 8-oxo-dGDP phosphatase / ADP-D-ribose pyrophosphorylase: 135207474; ADP-ribose diphosphatase: 135200032.
- Histamine <=> L-Histidine. L-Histidine <=> Histamine + CO2 (R01167, EC 4.1.1.22). Catalysed by histidine decarboxylase: Hdc (135221991).
- P1,P4-Bis(5'-guanosyl) tetraphosphate <=> GTP. P1,P4-Bis(5'-guanosyl) tetraphosphate + H2O <=> GTP + GMP (R01232, EC 3.6.1.17). Catalysed by bis(5'-nucleosidyl)-tetraphosphatase: 135204101, 135204102.
- 2-Oxosuccinamate <=> Oxaloacetate. 2-Oxosuccinamate + H2O <=> Oxaloacetate + Ammonia (R00348, EC 3.5.1.3). Catalysed by omega-amidase: 135206282.
- Acyl-[acyl-carrier protein] <=> trans-2,3-Dehydroacyl-[acyl-carrier protein]. Acyl-[acyl-carrier protein] + NADP+ <=> trans-2,3-Dehydroacyl-[acyl-carrier protein] + NADPH + H+ (R01404, EC 1.3.1.10, 1.3.1.104). Catalysed by fatty acid synthase, animal type: 135220752.
- D-Xylose <=> D-Xylonolactone. D-Xylose + NADP+ <=> D-Xylonolactone + NADPH + H+ (R01430, EC 1.1.1.179). Catalysed by dihydrodiol dehydrogenase / D-xylose 1-dehydrogenase (NADP): 135202530, 135208595.
- D-Xylose <=> Xylitol. Xylitol + NADP+ <=> D-Xylose + NADPH + H+ (R01431, EC 1.1.1.21). Catalysed by aldehyde reductase: 135197723.
- D-Xylose <=> D-Xylulose (R01432, EC 5.3.1.5). Catalysed by xylose isomerase: 135200917, 135200918, 135201257, 135212497.
- Cob(I)alamin <=> Cobamide coenzyme. ATP + Cob(I)alamin <=> Triphosphate + Cobamide coenzyme (R01492, EC 2.5.1.17). Catalysed by cob(I)alamin adenosyltransferase: 135210825.
- Deoxycytidine <=> dCMP. dCMP + H2O <=> Deoxycytidine + Orthophosphate (R01664, EC 3.1.3.5, 3.1.3.89). Catalysed by 5'-nucleotidase: Nt5b, 135224302; 5'-deoxynucleotidase: 135217697; 5'-nucleotidase: 135224314.
- Deoxycytidine <=> dCMP. ATP + Deoxycytidine <=> ADP + dCMP (R01666, EC 2.7.1.145). Catalysed by deoxynucleoside kinase: 135206122, 135213635, 135213638.
- Butanoic acid <=> Butanoyl-CoA. ATP + Butanoic acid + CoA <=> AMP + Diphosphate + Butanoyl-CoA (R01176, EC 6.2.1.2). Catalysed by medium-chain acyl-CoA synthetase: 135217025.
- Pyridoxal <=> Pyridoxamine. Pyridoxamine + H2O + Oxygen <=> Pyridoxal + Ammonia + Hydrogen peroxide (R01710, EC 1.4.3.5). Catalysed by pyridoxamine 5'-phosphate oxidase: 135211231.
- Pyridoxal <=> Pyridoxine. Pyridoxine + Oxygen <=> Pyridoxal + Hydrogen peroxide (R01711, EC 1.4.3.5). Catalysed by pyridoxamine 5'-phosphate oxidase: 135211231.
- (R)-S-Lactoylglutathione <=> (R)-Lactate. (R)-S-Lactoylglutathione + H2O <=> Glutathione + (R)-Lactate (R01736, EC 3.1.2.6). Catalysed by hydroxyacylglutathione hydrolase: tzn (135201607).
- D-Sorbitol <=> alpha-D-Glucose. D-Sorbitol + NADP+ <=> alpha-D-Glucose + NADPH + H+ (R01787, EC 1.1.1.21). Catalysed by aldehyde reductase: 135197723.
- Sedoheptulose <=> Sedoheptulose 7-phosphate. ATP + Sedoheptulose <=> ADP + Sedoheptulose 7-phosphate (R01844, EC 2.7.1.14). Catalysed by sedoheptulokinase: 135196144.
- D-Glucosamine <=> D-Glucosamine 6-phosphate. ATP + D-Glucosamine <=> ADP + D-Glucosamine 6-phosphate (R01961, EC 2.7.1.1). Catalysed by hexokinase: Hex-A, 135226434.
- Imidazole-4-acetaldehyde <=> Imidazole-4-acetate. Imidazole-4-acetaldehyde + NAD+ + H2O <=> Imidazole-4-acetate + NADH + H+ (R04065, EC 1.2.1.3). Catalysed by aldehyde dehydrogenase (NAD+): Aldh, 135199003, 135213792; aldehyde dehydrogenase family 9 member A1: 135226539; aldehyde dehydrogenase family 7 member A1: Aldh7A1.
- Methylimidazole acetaldehyde <=> Methylimidazoleacetic acid. Methylimidazole acetaldehyde + NAD+ + H2O <=> Methylimidazoleacetic acid + NADH + H+ (R04996, EC 1.2.1.5). Catalysed by aldehyde dehydrogenase (NAD(P)+): 135195675, 135200188.
- 5alpha-Pregnane-3,20-dione <=> Progesterone. 5alpha-Pregnane-3,20-dione + NADP+ <=> Progesterone + NADPH + H+ (R02208, EC 1.3.1.22). Catalysed by 3-oxo-5-alpha-steroid 4-dehydrogenase 1: 135225707; 3-oxo-5-alpha-steroid 4-dehydrogenase 3 / polyprenol reductase: 135213625.
- Prostaglandin H2 <=> Prostaglandin G2. Prostaglandin H2 + Acceptor + H2O <=> Prostaglandin G2 + Reduced acceptor (R00073, EC 1.14.99.1). Catalysed by prostaglandin-endoperoxide synthase 2: 135210707, 135215625.
- Prostaglandin G2 <=> Arachidonate. Arachidonate + 2 Oxygen <=> Prostaglandin G2 (R01590, EC 1.14.99.1). Catalysed by prostaglandin-endoperoxide synthase 2: 135210707, 135215625.
- Arachidonate <=> Phosphatidylcholine. Phosphatidylcholine + H2O <=> 1-Acyl-sn-glycero-3-phosphocholine + Arachidonate (R01317, EC 3.1.1.4). Catalysed by secretory phospholipase A2: 135197795, GXIVsPLA2, 135204290, 135207342, 135220639, 135224496; cytosolic phospholipase A2: 135215626; calcium-independent phospholipase A2: 135204591, 135204774, 135225270.
- Arachidonate <=> 14,15-EET. Arachidonate + Oxygen + NADPH + H+ <=> 14,15-EET + NADP+ + H2O (R07048, EC 1.14.14.1). Catalysed by cytochrome P450 family 2 subfamily C: 135219059; cytochrome P450 family 2 subfamily J: 135202400, 135214473, 135220037, 135223714.
- Arachidonate <=> 11,12-EET. Arachidonate + Oxygen + NADPH + H+ <=> 11,12-EET + NADP+ + H2O (R07050, EC 1.14.14.1). Catalysed by cytochrome P450 family 2 subfamily C: 135219059; cytochrome P450 family 2 subfamily J: 135202400, 135214473, 135220037, 135223714.
- Arachidonate <=> 8,9-EET. Arachidonate + Oxygen + NADPH + H+ <=> 8,9-EET + NADP+ + H2O (R07051, EC 1.14.14.1). Catalysed by cytochrome P450 family 2 subfamily C: 135219059; cytochrome P450 family 2 subfamily J: 135202400, 135214473, 135220037, 135223714.
- Arachidonate <=> 5,6-EET. Arachidonate + Oxygen + NADPH + H+ <=> 5,6-EET + NADP+ + H2O (R07052, EC 1.14.14.1). Catalysed by cytochrome P450 family 2 subfamily C: 135219059; cytochrome P450 family 2 subfamily J: 135202400, 135214473, 135220037, 135223714.
- Prostaglandin D2 <=> Prostaglandin H2. Prostaglandin H2 <=> Prostaglandin D2 (R02266, EC 5.3.99.2). Catalysed by prostaglandin-H2 D-isomerase / glutathione transferase: 135197979, 135200308, 135203001, 135203002.
- Thromboxane A2 <=> Prostaglandin H2. Prostaglandin H2 <=> Thromboxane A2 (R02268, EC 5.3.99.5). Catalysed by thromboxane-A synthase: 135199800, 135205277, 135207825, 135212749, 135217180, 135217757.
- Nicotinamide-beta-riboside <=> Nicotinamide. Nicotinamide-beta-riboside + Orthophosphate <=> Nicotinamide + alpha-D-Ribose 1-phosphate (R02294, EC 2.4.2.1). Catalysed by purine-nucleoside phosphorylase: 135218313.
- Nicotinamide-beta-riboside <=> Nicotinamide D-ribonucleotide. Nicotinamide D-ribonucleotide + H2O <=> Nicotinamide-beta-riboside + Orthophosphate (R02323, EC 3.1.3.5). Catalysed by 5'-nucleotidase: Nt5b, 135224302; 5'-nucleotidase: 135224314.
- Nicotinamide D-ribonucleotide <=> NAD+. NAD+ + H2O <=> AMP + Nicotinamide D-ribonucleotide (R00103, EC 3.6.1.22, 3.6.1.9). Catalysed by ectonucleotide pyrophosphatase/phosphodiesterase family member 1/3: 135198381, 135218513, 135221461, 135221659, 135221660; NAD+ diphosphatase: 135219093.
- Nicotinamide D-ribonucleotide <=> Nicotinamide. Nicotinamide D-ribonucleotide + Diphosphate <=> Nicotinamide + 5-Phospho-alpha-D-ribose 1-diphosphate (R01271, EC 2.4.2.12). Catalysed by nicotinamide phosphoribosyltransferase: 135204962, 135208018, 135209624.
- Nicotinamide-beta-riboside <=> Nicotinamide D-ribonucleotide. ATP + Nicotinamide-beta-riboside <=> ADP + Nicotinamide D-ribonucleotide (R02324, EC 2.7.1.22). Catalysed by nicotinamide/nicotinate riboside kinase: 135212095, 135212935.
- Bilirubin <=> Bilirubin beta-diglucuronide. 2 UDP-glucuronate + Bilirubin <=> 2 UDP + Bilirubin beta-diglucuronide (R02389, EC 2.4.1.17). Catalysed by glucuronosyltransferase: 135207970, 135213027, 135213423, 135219866, 135221087.
- Bilirubin <=> Biliverdin. Bilirubin + NAD+ <=> Biliverdin + NADH + H+ (R02391, EC 1.3.1.24). Catalysed by biliverdin reductase / flavin reductase: 135210720.
- Bilirubin <=> Biliverdin. Bilirubin + NADP+ <=> Biliverdin + NADPH + H+ (R02393, EC 1.3.1.24). Catalysed by biliverdin reductase / flavin reductase: 135210720.
- Cysteamine <=> Hypotaurine. Cysteamine + Oxygen <=> Hypotaurine (R02467, EC 1.13.11.19). Catalysed by cysteamine dioxygenase: 135217986.
- Deoxycytidine <=> Deoxyuridine. Deoxycytidine + H2O <=> Deoxyuridine + Ammonia (R02485, EC 3.5.4.5). Catalysed by cytidine deaminase: 135208491.
- Deoxyuridine <=> dUMP. ATP + Deoxyuridine <=> ADP + dUMP (R02099, EC 2.7.1.145, 2.7.1.21). Catalysed by thymidine kinase: 135200902, 135210006; deoxynucleoside kinase: 135206122, 135213635, 135213638.
- Deoxyuridine <=> dUMP. dUMP + H2O <=> Deoxyuridine + Orthophosphate (R02102, EC 3.1.3.5, 3.1.3.89). Catalysed by 5'-nucleotidase: Nt5b, 135224302; 5'-deoxynucleotidase: 135217697; 5'-nucleotidase: 135224314.
- Deoxyuridine <=> Uracil. Deoxyuridine + Orthophosphate <=> Uracil + 2-Deoxy-D-ribose 1-phosphate (R02484, EC 2.4.2.3, 2.4.2.4, 2.4.2.1). Catalysed by uridine phosphorylase: 135210864; thymidine phosphorylase: 135198684; purine-nucleoside phosphorylase: 135218313.
- Cinnamoyl-CoA <=> trans-Cinnamate. ATP + trans-Cinnamate + CoA <=> AMP + Diphosphate + Cinnamoyl-CoA (R02255, EC 6.2.1.12). Catalysed by 4-coumarate--CoA ligase: 135201762, 135201763, 135201767, 135201870, 135201938, 135202303, 135203096, 135205315, 135206196, 135207620, 135209141, 135213145, 135222748, 135226555.
- (R)-Lactaldehyde <=> Methylglyoxal. (R)-Lactaldehyde + NAD+ <=> Methylglyoxal + NADH + H+ (R02527, EC 1.1.1.79). Catalysed by glyoxylate/hydroxypyruvate reductase: 135217964, 135217965.
- (R)-S-Lactoylglutathione <=> Methylglyoxal. (R)-S-Lactoylglutathione <=> Glutathione + Methylglyoxal (R02530, EC 4.4.1.5). Catalysed by lactoylglutathione lyase: Glo1 (135224174).
- Prostaglandin F2alpha <=> Prostaglandin E2. Prostaglandin F2alpha + NADP+ <=> Prostaglandin E2 + NADPH + H+ (R02581, EC 1.1.1.184, 1.1.1.189). Catalysed by carbonyl reductase 1: 135208598, 135208600, 135208601.
- Prostaglandin E2 <=> Prostaglandin H2. Prostaglandin H2 <=> Prostaglandin E2 (R02265, EC 5.3.99.3). Catalysed by microsomal prostaglandin-E synthase 2: 135217531; cytosolic prostaglandin-E synthase: p23 (135224564).
- N-Trimethyl-2-aminoethylphosphonate <=> CMP-N-trimethyl-2-aminoethylphosphonate. CTP + N-Trimethyl-2-aminoethylphosphonate <=> Diphosphate + CMP-N-trimethyl-2-aminoethylphosphonate (R02590, EC 2.7.7.15). Catalysed by choline-phosphate cytidylyltransferase: 135219775, 135220059.
- beta-D-Fructose 6-phosphate <=> alpha-D-Glucose 6-phosphate. alpha-D-Glucose 6-phosphate <=> beta-D-Fructose 6-phosphate (R02740, EC 5.3.1.9). Catalysed by glucose-6-phosphate isomerase: Pgi.
- 2-Deoxy-D-ribose 1-phosphate <=> 2-Deoxy-D-ribose 5-phosphate (R02749, EC 5.4.2.7). Catalysed by phosphoglucomutase / phosphopentomutase: 135215636, 135215638.
- 2-Deoxy-D-ribose 5-phosphate <=> D-Glyceraldehyde 3-phosphate. 2-Deoxy-D-ribose 5-phosphate <=> D-Glyceraldehyde 3-phosphate + Acetaldehyde (R01066, EC 4.1.2.4). Catalysed by deoxyribose-phosphate aldolase: Dera (135226580).
- 2-Deoxy-D-ribose 5-phosphate <=> Deoxyribose. 2-Deoxy-D-ribose 5-phosphate + ADP <=> Deoxyribose + ATP (R02750, EC 2.7.1.15). Catalysed by ribokinase: 135216237, 135216933.
- (3R)-3-Hydroxyacyl-[acyl-carrier protein] <=> trans-2,3-Dehydroacyl-[acyl-carrier protein]. (3R)-3-Hydroxyacyl-[acyl-carrier protein] <=> trans-2,3-Dehydroacyl-[acyl-carrier protein] + H2O (R10208, EC 4.2.1.-). Catalysed by 3-hydroxyacyl-thioester dehydratase, animal type: 135214648.
- P1,P4-Bis(5'-xanthosyl) tetraphosphate <=> XTP. P1,P4-Bis(5'-xanthosyl) tetraphosphate + H2O <=> XTP + Xanthosine 5'-phosphate (R02805, EC 3.6.1.17). Catalysed by bis(5'-nucleosidyl)-tetraphosphatase: 135204101, 135204102.
- XTP <=> Xanthosine 5'-phosphate. XTP + H2O <=> Xanthosine 5'-phosphate + Diphosphate (R02720, EC 3.6.1.66). Catalysed by XTP/dITP diphosphohydrolase: 135198557.
- Pantetheine <=> Pantetheine 4'-phosphate. ATP + Pantetheine <=> ADP + Pantetheine 4'-phosphate (R02971, EC 2.7.1.33). Catalysed by type II pantothenate kinase: 135202340.
- Pantetheine <=> Pantothenate. Pantetheine + H2O <=> Pantothenate + Cysteamine (R02973, EC 3.5.1.92). Catalysed by pantetheine hydrolase: 135204321, 135215244.
- Leukotriene B4 <=> Leukotriene A4. Leukotriene A4 + H2O <=> Leukotriene B4 (R03057, EC 3.3.2.6). Catalysed by leukotriene-A4 hydrolase: 135196154.
- Leukotriene A4 <=> 5(S)-HPETE. 5(S)-HPETE <=> Leukotriene A4 + H2O (R03058, EC 1.13.11.34). Catalysed by arachidonate 5-lipoxygenase: 135211017.
- 5(S)-HPETE <=> Arachidonate. Arachidonate + Oxygen <=> 5(S)-HPETE (R01595, EC 1.13.11.34). Catalysed by arachidonate 5-lipoxygenase: 135211017.
- 5(S)-HPETE <=> 5(S)-HETE. 2 Glutathione + 5(S)-HPETE <=> Glutathione disulfide + 5(S)-HETE + H2O (R07034, EC 1.11.1.12). Catalysed by phospholipid-hydroperoxide glutathione peroxidase: Gtpx.
- 3-Mercaptolactate <=> Mercaptopyruvate. 3-Mercaptolactate + NAD+ <=> Mercaptopyruvate + NADH + H+ (R03104, EC 1.1.1.27). Catalysed by L-lactate dehydrogenase: 135208579.
- 4-Trimethylammoniobutanal <=> 4-Trimethylammoniobutanoate. 4-Trimethylammoniobutanal + NAD+ + H2O <=> 4-Trimethylammoniobutanoate + NADH + H+ (R03283, EC 1.2.1.3, 1.2.1.47). Catalysed by aldehyde dehydrogenase (NAD+): Aldh, 135199003, 135213792; aldehyde dehydrogenase family 9 member A1: 135226539; aldehyde dehydrogenase family 7 member A1: Aldh7A1.
- 4-Trimethylammoniobutanoate <=> Carnitine. 4-Trimethylammoniobutanoate + 2-Oxoglutarate + Oxygen <=> Carnitine + Succinate + CO2 (R02397, EC 1.14.11.1). Catalysed by gamma-butyrobetaine dioxygenase: 135197224, 135220735, 135221100, 135221753, 135221754, 135221779, 135224425, 135224426, 135224428, 135224429, 135224430, 135224432, 135224433, 135224758, 135224974.
- Pseudouridine <=> Pseudouridine 5'-phosphate. ATP + Pseudouridine <=> ADP + Pseudouridine 5'-phosphate (R03315, EC 2.7.1.83). Catalysed by pseudouridylate synthase / pseudouridine kinase: 135219937.
- Protein lysine <=> Procollagen 5-hydroxy-L-lysine. Protein lysine + 2-Oxoglutarate + Oxygen <=> Procollagen 5-hydroxy-L-lysine + Succinate + CO2 (R03376, EC 1.14.11.4). Catalysed by procollagen-lysine,2-oxoglutarate 5-dioxygenase, invertebrate: 135206741, 135217126, 135217265.
- Procollagen 5-hydroxy-L-lysine <=> 5-(D-Galactosyloxy)-L-lysine-procollagen. UDP-alpha-D-galactose + Procollagen 5-hydroxy-L-lysine <=> UDP + 5-(D-Galactosyloxy)-L-lysine-procollagen (R03380, EC 2.4.1.50). Catalysed by collagen beta-1,O-galactosyltransferase: 135206331.
- L-Hydroxylysine <=> 5-Phosphooxy-L-lysine. GTP + L-Hydroxylysine <=> GDP + 5-Phosphooxy-L-lysine (R03378, EC 2.7.1.81). Catalysed by hydroxylysine kinase: 135199412.
- 5-Phosphooxy-L-lysine <=> L-2-Aminoadipate 6-semialdehyde. 5-Phosphooxy-L-lysine + H2O <=> L-2-Aminoadipate 6-semialdehyde + Ammonia + Orthophosphate (R10270, EC 4.2.3.134). Catalysed by 5-phosphonooxy-L-lysine phospho-lyase: 135216011.
- N6,N6,N6-Trimethyl-L-lysine <=> (3S)-3-Hydroxy-N6,N6,N6-trimethyl-L-lysine. N6,N6,N6-Trimethyl-L-lysine + 2-Oxoglutarate + Oxygen <=> (3S)-3-Hydroxy-N6,N6,N6-trimethyl-L-lysine + Succinate + CO2 (R03451, EC 1.14.11.8). Catalysed by trimethyllysine dioxygenase: 135216174.
- 1D-myo-Inositol 3,4,5,6-tetrakisphosphate <=> 1D-myo-Inositol 1,3,4,5,6-pentakisphosphate. ATP + 1D-myo-Inositol 3,4,5,6-tetrakisphosphate <=> ADP + 1D-myo-Inositol 1,3,4,5,6-pentakisphosphate (R03479, EC 2.7.1.134). Catalysed by inositol-1,3,4-trisphosphate 5/6-kinase / inositol-tetrakisphosphate 1-kinase: 135219102.
- Phylloquinone <=> Vitamin K1 epoxide. Phylloquinone + Oxidized dithiothreitol + H2O <=> Vitamin K1 epoxide + Dithiothreitol (R03511, EC 1.17.4.4). Catalysed by vitamin-K-epoxide reductase (warfarin-sensitive): Vkor (135220824).
- Vitamin K1 epoxide <=> Phylloquinol. Gla protein + Vitamin K1 epoxide + H2O <=> Gla protein precursor + Phylloquinol + CO2 + Oxygen (R05144, EC 4.1.1.90). Catalysed by vitamin K-dependent gamma-carboxylase: 135217674.
- 2-Hydroxyglutarate <=> 2-Oxoglutarate. 2-Hydroxyglutarate + FAD <=> 2-Oxoglutarate + FADH2 (R03534, EC 1.1.99.2). Catalysed by 2-hydroxyglutarate dehydrogenase: L2HGDH (135220518).
- Carbamate <=> Carbamoyl phosphate. ATP + Carbamate <=> ADP + Carbamoyl phosphate (R01395, EC 6.3.5.5). Catalysed by carbamoyl-phosphate synthase / aspartate carbamoyltransferase / dihydroorotase: rudimentary.
- L-Selenocysteine <=> L-Alanine + Hydrogen selenide. L-Selenocysteine + Reduced acceptor <=> Hydrogen selenide + L-Alanine + Acceptor (R03599, EC 4.4.1.16). Catalysed by selenocysteine lyase: 135225722.
- Hydrogen selenide <=> Selenophosphoric acid. ATP + Hydrogen selenide + H2O <=> AMP + Selenophosphoric acid + Orthophosphate (R03595, EC 2.7.9.3). Catalysed by selenide, water dikinase: Sps1 (135221998).
- Selenophosphoric acid <=> L-Selenocysteinyl-tRNA(Sec). O-Phosphoseryl-tRNA(Sec) + Selenophosphoric acid + H2O <=> L-Selenocysteinyl-tRNA(Sec) + 2 Orthophosphate (R08224, EC 2.9.1.2). Catalysed by O-phospho-L-seryl-tRNASec:L-selenocysteinyl-tRNA synthase: 135220533.
- Linoleate <=> Phosphatidylcholine. Phosphatidylcholine + H2O <=> 1-Acyl-sn-glycero-3-phosphocholine + Linoleate (R07064, EC 3.1.1.4). Catalysed by secretory phospholipase A2: 135197795, GXIVsPLA2, 135204290, 135207342, 135220639, 135224496; cytosolic phospholipase A2: 135215626; calcium-independent phospholipase A2: 135204591, 135204774, 135225270.
- Glutaminyl-tRNA <=> L-Glutamine. ATP + L-Glutamine + tRNA(Gln) <=> AMP + Diphosphate + Glutaminyl-tRNA (R03652, EC 6.1.1.18). Catalysed by glutaminyl-tRNA synthetase: GlnRS (135197292).
- 2-Dehydro-3-deoxy-L-fuconate <=> L-Fuconate. L-Fuconate <=> 2-Dehydro-3-deoxy-L-fuconate + H2O (R03688, EC 4.2.1.68). Catalysed by L-fuconate dehydratase: 135199985.
- Tryparedoxin <=> Tryparedoxin disulfide. 2'-Deoxyribonucleoside diphosphate + Tryparedoxin disulfide + H2O <=> Ribonucleoside diphosphate + Tryparedoxin (R08363, EC 1.17.4.1). Catalysed by ribonucleoside-diphosphate reductase subunit M1: RnrL; ribonucleoside-diphosphate reductase subunit M2: RnrS.
- Protein lysine <=> Protein N6-methyl-L-lysine. Protein lysine + S-Adenosyl-L-methionine <=> Protein N6-methyl-L-lysine + S-Adenosyl-L-homocysteine (R03875, EC 2.1.1.354, 2.1.1.355, 2.1.1.356, 2.1.1.357, 2.1.1.359, 2.1.1.360, 2.1.1.361, 2.1.1.367, 2.1.1.60). Catalysed by [histone H3]-lysine9 N-methyltransferase (ecotropic virus integration site 1 protein): 135210150; [histone H3]-lysine9 N-trimethyltransferase SUV39H: 135202565; [histone H3]-lysine9 N-trimethyltransferase EHMT: G9a (135210806); [histone H3]-lysine36 N-trimethyltransferase: 135198545; [histone H3]-lysine36 N-dimethyltransferase NSD2: NSD (135222937); [histone H3]-lysine4/36 N-trimethyltransferase SMYD: 135215660, 135216246, 135216279, 135218115, 135218132; [histone H3]-lysine79 N-trimethyltransferase: gpp (135225578); [histone H4]-lysine20 N-methyltransferase SETD8: Set8 (135198645); [histone H3]-lysine27 N-trimethyltransferase EZH2: E(z) (135217736); calmodulin-lysine N-methyltransferase: 135204782; [histone H3]-lysine4 N-trimethyltransferase PRDM7/9: 135226957.
- Protein N6-methyl-L-lysine <=> Protein N6,N6-dimethyl-L-lysine. S-Adenosyl-L-methionine + Protein N6-methyl-L-lysine <=> S-Adenosyl-L-homocysteine + Protein N6,N6-dimethyl-L-lysine (R04866, EC 2.1.1.354, 2.1.1.355, 2.1.1.356, 2.1.1.357, 2.1.1.359, 2.1.1.360, 2.1.1.362, 2.1.1.60). Catalysed by [histone H3]-lysine9 N-trimethyltransferase SUV39H: 135202565; [histone H3]-lysine9 N-trimethyltransferase EHMT: G9a; [histone H3]-lysine36 N-trimethyltransferase: 135198545; [histone H3]-lysine36 N-dimethyltransferase NSD2: NSD; [histone H3]-lysine4/36 N-trimethyltransferase SMYD: 135215660, 135216246, 135216279, 135218115, 135218132; [histone H3]-lysine79 N-trimethyltransferase: gpp; [histone H4]-N-methyl-L-lysine20 N-methyltransferase: Hmt4-20 (135217898); [histone H3]-lysine27 N-trimethyltransferase EZH2: E(z); calmodulin-lysine N-methyltransferase: 135204782; [histone H3]-lysine4 N-trimethyltransferase PRDM7/9: 135226957.
- Protein N6,N6-dimethyl-L-lysine <=> Protein N6,N6,N6-trimethyl-L-lysine. S-Adenosyl-L-methionine + Protein N6,N6-dimethyl-L-lysine <=> S-Adenosyl-L-homocysteine + Protein N6,N6,N6-trimethyl-L-lysine (R04867, EC 2.1.1.354, 2.1.1.355, 2.1.1.356, 2.1.1.359, 2.1.1.360, 2.1.1.366, 2.1.1.60). Catalysed by [histone H3]-lysine9 N-trimethyltransferase SUV39H: 135202565; [histone H3]-lysine9 N-trimethyltransferase EHMT: G9a; [histone H3]-N6,N6-dimethyl-lysine9 N-methyltransferase: 135200471, 135200933, 135204636; [histone H3]-lysine36 N-trimethyltransferase: 135198545; [histone H3]-lysine36 N-dimethyltransferase NSD2: NSD; [histone H3]-lysine4/36 N-trimethyltransferase SMYD: 135215660, 135216246, 135216279, 135218115, 135218132; [histone H3]-lysine79 N-trimethyltransferase: gpp; [histone H3]-lysine27 N-trimethyltransferase EZH2: E(z); calmodulin-lysine N-methyltransferase: 135204782; [histone H3]-lysine4 N-trimethyltransferase PRDM7/9: 135226957.
- Glutaminyl-tRNA <=> L-Glutamyl-tRNA(Gln). Glutaminyl-tRNA + L-Glutamate + Orthophosphate + ADP <=> L-Glutamyl-tRNA(Gln) + L-Glutamine + ATP + H2O (R03905, EC 6.3.5.7). Catalysed by aspartyl-tRNA(Asn)/glutamyl-tRNA(Gln) amidotransferase subunit A: GatA (135212047), 135212209; aspartyl-tRNA(Asn)/glutamyl-tRNA(Gln) amidotransferase subunit B: GatB (135196184); aspartyl-tRNA(Asn)/glutamyl-tRNA(Gln) amidotransferase subunit C: 135197687, 135197689.
- 3-Hydroxyisovaleryl-CoA <=> 3-Methylcrotonyl-CoA. 3-Hydroxyisovaleryl-CoA <=> 3-Methylcrotonyl-CoA + H2O (R04137, EC 4.2.1.17). Catalysed by enoyl-CoA hydratase: 135196886; enoyl-CoA hydratase / long-chain 3-hydroxyacyl-CoA dehydrogenase: 135200987, Mtpalpha.
- 2-Acyl-1-alkyl-sn-glycero-3-phosphate <=> 1-Alkyl-2-acylglycerol. 2-Acyl-1-alkyl-sn-glycero-3-phosphate + H2O <=> 1-Alkyl-2-acylglycerol + Orthophosphate (R04162, EC 3.1.3.4). Catalysed by phospholipid phosphatase: 135214752, 135214753, 135214914, 135215648.
- Globoside <=> alpha-D-Galactosyl-(1->4)-beta-D-galactosyl-(1->4)-beta-D-glucosyl-(1<->1)-ceramide. alpha-D-Galactosyl-(1->4)-beta-D-galactosyl-(1->4)-beta-D-glucosyl-(1<->1)-ceramide + N-Acetyl-D-galactosamine <=> Globoside + H2O (R04184, EC 3.2.1.52). Catalysed by hexosaminidase: 135205607, 135208035, 135208038, 135210206, 135212715, 135212716, 135213563, 135213649, 135220831, 135222038, 135222039.
- (2S,3S)-3-Hydroxy-2-methylbutanoyl-CoA <=> 2-Methylacetoacetyl-CoA. (2S,3S)-3-Hydroxy-2-methylbutanoyl-CoA + NAD+ <=> 2-Methylacetoacetyl-CoA + NADH + H+ (R04203, EC 1.1.1.178, 1.1.1.35). Catalysed by 3-hydroxyacyl-CoA dehydrogenase: 135219087; 3-hydroxyacyl-CoA dehydrogenase / 3-hydroxy-2-methylbutyryl-CoA dehydrogenase: scu (135200777).
- (2S,3S)-3-Hydroxy-2-methylbutanoyl-CoA <=> 2-Methylbut-2-enoyl-CoA. (2S,3S)-3-Hydroxy-2-methylbutanoyl-CoA <=> 2-Methylbut-2-enoyl-CoA + H2O (R04204, EC 4.2.1.17). Catalysed by enoyl-CoA hydratase: 135196886; enoyl-CoA hydratase / long-chain 3-hydroxyacyl-CoA dehydrogenase: 135200987, Mtpalpha.
- 2-Methylbut-2-enoyl-CoA <=> (S)-2-Methylbutanoyl-CoA. (S)-2-Methylbutanoyl-CoA + Acceptor <=> 2-Methylbut-2-enoyl-CoA + Reduced acceptor (R03172, EC 1.3.8.1, 1.3.8.5, 1.3.8.7). Catalysed by butyryl-CoA dehydrogenase: 135202266, 135202273; acyl-CoA dehydrogenase: Mcad; short-chain 2-methylacyl-CoA dehydrogenase: 135222446.
- 2-Aminoethylphosphonate <=> CMP-2-aminoethylphosphonate. CTP + 2-Aminoethylphosphonate <=> Diphosphate + CMP-2-aminoethylphosphonate (R04247, EC 2.7.7.14). Catalysed by ethanolamine-phosphate cytidylyltransferase: Pect.
- CMP-2-aminoethylphosphonate <=> Diacylglyceryl-2-aminoethylphosphonate. CMP-2-aminoethylphosphonate + 1,2-Diacyl-sn-glycerol <=> CMP + Diacylglyceryl-2-aminoethylphosphonate (R04920, EC 2.7.8.1). Catalysed by ethanolaminephosphotransferase: 135218308, bbc.
- O-1-Alk-1-enyl-2-acyl-sn-glycero-3-phosphoethanolamine <=> 1-Alkyl-2-acylglycerophosphoethanolamine. 1-Alkyl-2-acylglycerophosphoethanolamine + 2 Ferrocytochrome b5 + Oxygen + 2 H+ <=> O-1-Alk-1-enyl-2-acyl-sn-glycero-3-phosphoethanolamine + 2 Ferricytochrome b5 + 2 H2O (R04571, EC 1.14.19.77). Catalysed by plasmanylethanolamine desaturase: Kua (135206236).
- O-1-Alk-1-enyl-2-acyl-sn-glycero-3-phosphoethanolamine <=> 1-Alkenyl-2-acylglycerol. O-1-Alk-1-enyl-2-acyl-sn-glycero-3-phosphoethanolamine + CMP <=> 1-Alkenyl-2-acylglycerol + CDP-ethanolamine (R07384, EC 2.7.8.1). Catalysed by ethanolaminephosphotransferase: 135218308, bbc.

This pathway is Metabolic pathways - Macrobrachium nipponense (oriental river prawn).
KEGG pathway mnz01100
